A KEGG organism pathway
Organism: Salmonella enterica subsp. enterica serovar Typhimurium 798 (Prokaryotes > Bacteria > Enterobacteria > Salmonella)
Derived from the reference map by orthology, which does not show that the pathway is active here.

Genes:
- gapA (UMN798_1345): glyceraldehyde 3-phosphate dehydrogenase A [K00134; EC 1.2.1.12]
- ssaG (UMN798_1464): putative pathogenicity island protein [K03221]
- prgI (UMN798_3121): type III secretion system apparatus [K03221]
- prgJ (UMN798_3120): type III secretion system apparatus [K22487]

This pathway is Pathogenic Escherichia coli infection - Salmonella enterica subsp. enterica serovar Typhimurium 798.
KEGG pathway sef05130
Class: Human Diseases > Infectious disease: bacterial
